Cardiolipin Biosynthesis CL(14:0/22:5(4Z,7Z,10Z,13Z,16Z)/18:0/22:5(4Z,7Z,10Z,13Z,16Z)) (SMP0221101, PW222794)

Organism: Homo sapiens
Category: Metabolite Pathway / Metabolic

Reactions among these elements:
1. Dihydroxyacetone phosphate + NADH => Glycerol 3-phosphate + NAD; catalysed by Glycerol-3-phosphate dehydrogenase [NAD(+)], cytoplasmic (GPD1)
2. CDP-DG(14:0/18:1(9Z)) + Glycerol 3-phosphate => PGP(14:0/18:1(9Z)) + Cytidine monophosphate; catalysed by CDP-diacylglycerol--glycerol-3-phosphate 3-phosphatidyltransferase, mitochondrial
3. Tetradecanoyl-CoA  + Glycerol 3-phosphate => Coenzyme A + LysoPA(14:0/0:0); catalysed by Glycerol-3-phosphate acyltransferase (GPAM), glycerol-3-phosphate acyltransferase
4. LysoPA(14:0/0:0) + Oleoyl-CoA => Coenzyme A + PA(14:0/18:1(9Z)); catalysed by 1-Acyl-sn-glycerol-3-phosphate acyltransferase epsilon

Proteins:
Glycerol-3-phosphate dehydrogenase [NAD(+)], cytoplasmic (GPD1, P21695); 1-Acyl-sn-glycerol-3-phosphate acyltransferase epsilon (AGPAT5, Q9NUQ2); Phosphatidate cytidylyltransferase 2 (CDS2, O95674); CDP-diacylglycerol--glycerol-3-phosphate 3-phosphatidyltransferase, mitochondrial (PGS1, Q32NB8); Phosphatidylglycerophosphatase and protein-tyrosine phosphatase 1 (PTPMT1, Q8WUK0); Cardiolipin synthase (CRLS1, Q9UJA2); Glycerol-3-phosphate acyltransferase

Genes in the diagram:
GPAM

Metabolites:
CDP-DG(14:0/18:1(9Z)); Coenzyme A; Cytidine monophosphate; Cytidine triphosphate; Dihydroxyacetone phosphate; Glycerol 3-phosphate; Hydrogen Ion; LysoPA(14:0/0:0); NAD; NADH; Oleoyl-CoA; PA(14:0/18:1(9Z)); PG(16:0/16:0); PGP(14:0/18:1(9Z)); Phosphate; Pyrophosphate; Tetradecanoyl-CoA ; Water

Summary:
Cardiolipin (CL) is an important component of the inner mitochondrial membrane where it constitutes about 20% of the total lipid composition. It is essential for the optimal function of numerous enzymes that are involved in mitochondrial energy metabolism (Wikipedia). Cardiolipin biosynthesis occurs mainly in the mitochondria, but there also exists an alternative synthesis route for CDP-diacylglycerol that takes place in the endoplasmic reticulum. This second route may supplement this pathway. All membrane-localized enzymes are coloured dark green in the image. First, dihydroxyacetone phosphate (or glycerone phosphate) from glycolysis is used by the cytosolic enzyme glycerol-3-phosphate dehydrogenase [NAD(+)] to synthesize sn-glycerol 3-phosphate. Second, the mitochondrial outer membrane enzyme glycerol-3-phosphate acyltransferase esterifies an acyl-group to the sn-1 position of sn-glycerol 3-phosphate to form 1-acyl-sn-glycerol 3-phosphate (lysophosphatidic acid or LPA). Third, the enzyme 1-acyl-sn-glycerol-3-phosphate acyltransferase converts LPA into phosphatidic acid (PA or 1,2-diacyl-sn-glycerol 3-phosphate) by esterifying an acyl-group to the sn-2 position of the glycerol backbone. PA is then transferred to the inner mitochondrial membrane to continue cardiolipin synthesis. Fourth, magnesium-dependent phosphatidate cytidylyltransferase catalyzes the conversion of PA into CDP-diacylglycerol. Fifth, CDP-diacylglycerol--glycerol-3-phosphate 3-phosphatidyltransferase synthesizes phosphatidylglycerophosphate (PGP). Sixth, phosphatidylglycerophosphatase and protein-tyrosine phosphatase dephosphorylates PGP to form phosphatidylglycerol (PG). Last, cardiolipin synthase catalyzes the synthesis of cardiolipin by transferring a phosphatidyl group from a second CDP-diacylglycerol to PG. It requires a divalent metal cation cofactor.

References:
PMID 16678169, PMID 21173190, PMID 22409430, PMID 16460752, PMID 24549054, PMID 7772607, PMID 14702039, PMID 17974005